One subsystem of 1193534.0 (lanl/friendlyNets), a genome-scale metabolic model of uncultured Flavonifractor sp.: 4 reactions and 5 genes.
The model file names no subsystems; reactions are grouped by the subsystem or pathway that their identifiers have in BiGG, VMH, KEGG or MetaCyc, so a group may be only a fragment of its pathway.

1. S-(hydroxymethyl)glutathione synthase, EC 4.4.1.22
   Formaldehyde + GSH <=> S-(Hydroxymethyl)glutathione  (cytosol)

2. ATP:D-fructose-6-phosphate 1-phosphotransferase, EC 2.7.1.11
   D-fructose-6-phosphate + ATP => D-fructose-1,6-bisphosphate + ADP + H+  (cytosol)
   Genes: SCJ64309.1 or SCI84554.1 or SCJ83964.1

3. D-Fructose-1,6-bisphosphate 1-phosphohydrolase, EC 3.1.3.11
   H2O + D-fructose-1,6-bisphosphate => Phosphate + D-fructose-6-phosphate  (cytosol)
   Genes: SCJ21079.1

4. D-fructose-1,6-bisphosphate D-glyceraldehyde-3-phosphate-lyase (glycerone-phosphate-forming), EC 4.1.2.13
   D-fructose-1,6-bisphosphate <=> Glycerone-phosphate + Glyceraldehyde3-phosphate  (cytosol)
   Genes: SCI84500.1

Genes: SCJ64309.1, SCI84554.1, SCJ83964.1, SCJ21079.1, SCI84500.1

Subsystem: Methane metabolism